AGORA2 Streptococcus pneumoniae GA13338: genome-scale metabolic model of Streptococcus pneumoniae GA13338 (version 2.01)
AGORA2 reconstructs the metabolism of human-associated microbes: drafts from KBase/ModelSEED refined with the DEMETER pipeline (Heinken et al. 2023, PMID 36658342).

The model has 1086 reactions, 933 metabolites and 612 genes. Metabolites by compartment: cytosol 792, extracellular space 141.

Subsystems (reactions, genes):
- Exchange/demand reaction: 155, 109
- Transport, extracellular: 140, 114
- Glycerophospholipid metabolism: 123, 15
- Fatty acid synthesis: 92, 3
- Nucleotide interconversion: 53, 24
- Cell wall biosynthesis: 50, 19
- Glycolysis/gluconeogenesis: 30, 28
- Valine, leucine, and isoleucine metabolism: 22, 13
- Pyrimidine synthesis: 22, 16
- Ubiquinone and other terpenoid-quinone biosynthesis: 21, 1
- Folate metabolism: 21, 16
- Starch and sucrose metabolism: 19, 7
- Methionine and cysteine metabolism: 18, 21
- Peptide metabolism: 18, 2
- Pentose phosphate pathway: 18, 15
- Arginine and proline metabolism: 14, 9
- Pyruvate metabolism: 14, 16
- Aminosugar metabolism: 13, 16
- Glycine, serine, alanine, and threonine metabolism: 12, 10
- Vitamin B12 metabolism: 11, 1
- CoA synthesis: 11, 8
- Purine synthesis: 11, 9
- Phenylalanine metabolism: 11, 12
- NAD metabolism: 11, 9
- Galactose metabolism: 10, 11
- Alanine and aspartate metabolism: 9, 10
- Terpenoid backbone biosynthesis: 9, 1
- Thiamine metabolism: 9, 12
- Lysine metabolism: 8, 8
- Tryptophan metabolism: 8, 11
- Plant polysaccharide degradation: 8, 2
- Purine catabolism: 7, 6
- Heme synthesis: 7, 2
- Pyrimidine catabolism: 7, 7
- Fructose and mannose metabolism: 7, 8
- Pentose and glucuronate interconversions: 6, 4
- Glutamate metabolism: 6, 5
- Glutathione metabolism: 5, 3
- Drug metabolism: 5, 3
- Squalene and cholesterol synthesis: 5, 5
- Vitamin B6 metabolism: 4, 5
- Nucleotide salvage pathway: 4, 4
- Reactions with no subsystem: 4, 5
- Vitamin B2 metabolism: 4, 4
- Urea cycle: 4, 2
- Tetrahydrobiopterin metabolism: 3, 2
- Cholesterol metabolism: 3, 2
- Hyaluronan metabolism: 3, 0
- Inositol phosphate metabolism: 3, 1
- Propanoate metabolism: 3, 4
- Tyrosine metabolism: 3, 4
- Butanoate metabolism: 2, 5
- Fatty acid oxidation: 2, 3
- tRNA Charging: 2, 1
- ROS detoxification: 2, 2
- Benzoate degradation: 1, 1
- Ascorbate and aldarate metabolism: 1, 1
- Beta-alanine metabolism: 1, 0
- Biotin metabolism: 1, 3
- Citric acid cycle: 1, 0
- Lipopolysaccharide biosynthesis: 1, 1
- Miscellaneous: 1, 1
- Biosynthesis of siderophore group nonribosomal peptides: 1, 1
- Glyoxylate and dicarboxylate metabolism: 1, 1
- Oxidative phosphorylation: 1, 1
- Others: 1, 2
- Sulfur metabolism: 1, 2
- Methane metabolism: 1, 0
- Unassigned: 1, 2